SRR9220105.asm1 (Gibbons-Lab/2021_microbiome_course_data): Vitamin B12 and protoheme metabolism
Organism: an organism or community that the file does not name
3 reactions and 2 genes.
The model file names no subsystems; reactions are grouped by the subsystem or pathway that their identifiers have in BiGG, VMH, KEGG or MetaCyc, so a group may be only a fragment of its pathway.

1. GDOCBIK
   Adenosyl cobinamide + GTP ⇌ Adenosyl cobinamide phosphate + GDP + H+  (cytosol)
   Genes: k141_5_17

2. SAMU3
   S-Adenosyl-L-methionine + 7 H+ + Uroporphyrinogen III → S-Adenosyl-L-homocysteine + Precorrin-1  (cytosol)
   Genes: k141_56_154

3. ALMPC
   S-Adenosyl-L-methionine + Precorrin-1 → S-Adenosyl-L-homocysteine + Dihydrosirohydrochlorin + 8 H+  (cytosol)
   Genes: k141_56_154